One subsystem of Path2Models BMID000000141092, a genome-scale metabolic model of Escherichia coli (strain UTI89 / UPEC): 12 reactions and 10 genes.
The model assigns no subsystems; reactions are grouped by the KEGG pathway of their KEGG reaction, so a group may be only a fragment of its pathway. Arrows are two-way because the pipeline did not curate directions.

- CoA + OPC4-3-ketoacyl-CoA <=> acetyl-CoA(4-) + jasmonoyl-CoA in the intracellular. R07899 (EC 2.3.1.16), encoded by UTI89_C2626 or UTI89_C4430 or MetaCyc_GHPQ_2488_MONOMER or MetaCyc_GHPQ_2608_MONOMER or MetaCyc_GHPQ_4389_MONOMER.
- H2O + jasmonoyl-CoA <=> H(+) + CoA + (+)-7-iso-jasmonate in the intracellular. R07902 (EC 3.1.2.20, 3.2.1.-), encoded by MetaCyc_GHPQ_475_MONOMER.
- CoA + OPC6-3-ketoacyl-CoA <=> acetyl-CoA(4-) + OPC4-CoA in the intracellular. R07895 (EC 2.3.1.16), encoded by UTI89_C2626 or UTI89_C4430 or MetaCyc_GHPQ_2488_MONOMER or MetaCyc_GHPQ_2608_MONOMER or MetaCyc_GHPQ_4389_MONOMER.
- CoA + OPC8-3-ketoacyl-CoA <=> acetyl-CoA(4-) + OPC6-CoA in the intracellular. R07891 (EC 2.3.1.16), encoded by UTI89_C2626 or UTI89_C4430 or MetaCyc_GHPQ_2488_MONOMER or MetaCyc_GHPQ_2608_MONOMER or MetaCyc_GHPQ_4389_MONOMER.
- alpha-linolenate + 1-acylglycerophosphocholine <=> a 1,2-diacyl-sn-glycero-3-phosphocholine + H2O in the intracellular. R07859 (EC 3.1.1.4), encoded by UTI89_C4384.
- 2-acylglycerophosphocholine + alpha-linolenate <=> a 1,2-diacyl-sn-glycero-3-phosphocholine + H2O in the intracellular. R07860 (EC 3.1.1.32), encoded by UTI89_C4384.
- H2O + OPC6-trans-2-enoyl-CoA <=> OPC6-3-hydroxyacyl-CoA in the intracellular. R07893 (EC 4.2.1.17, 4.2.1.74), encoded by MetaCyc_GHPQ_4575_MONOMER.
- H(+) + NADH(2-) + OPC6-3-ketoacyl-CoA <=> OPC6-3-hydroxyacyl-CoA + NAD(+) in the intracellular. R07894 (EC 1.1.1.211, 1.1.1.35), encoded by MetaCyc_GHPQ_2607_MONOMER or MetaCyc_GHPQ_4390_MONOMER.
- H(+) + NADH(2-) + OPC4-3-ketoacyl-CoA <=> OPC4-3-hydroxyacyl-CoA + NAD(+) in the intracellular. R07898 (EC 1.1.1.211, 1.1.1.35), encoded by MetaCyc_GHPQ_2607_MONOMER or MetaCyc_GHPQ_4390_MONOMER.
- H2O + OPC4-trans-2-enoyl-CoA <=> OPC4-3-hydroxyacyl-CoA in the intracellular. R07897 (EC 4.2.1.17, 4.2.1.74), encoded by MetaCyc_GHPQ_4575_MONOMER.
- H(+) + NADH(2-) + OPC8-3-ketoacyl-CoA <=> OPC8-3-hydroxyacyl-CoA + NAD(+) in the intracellular. R07890 (EC 1.1.1.211, 1.1.1.35), encoded by MetaCyc_GHPQ_2607_MONOMER or MetaCyc_GHPQ_4390_MONOMER.
- H2O + OPC8-trans-2-enoyl-CoA <=> OPC8-3-hydroxyacyl-CoA in the intracellular. R07889 (EC 4.2.1.17, 4.2.1.74), encoded by MetaCyc_GHPQ_4575_MONOMER.

Subsystem: alpha-Linolenic acid metabolism